Glycerophospholipid metabolism in Campylobacter showae CSUNSWCD
Subsystem of AGORA 1.03 Campylobacter showae CSUNSWCD, a genome-scale metabolic model of Campylobacter showae CSUNSWCD. It holds 130 reactions and 15 genes.

- S-Adenosyl-L-homocysteine + Water → Adenine + S-Ribosyl-L-homocysteine in the cytosol. S-adenosylhomocysteine nucleosidase (EC 3.2.2.9), no gene assigned.
- 14-methyl-hexa-decanoyl-ACP + Coenzyme A ⇌ acyl carrier protein + fa12coa,Anteiso-C17:0 CoA Anteisoheptadecanoyl-CoA in the cytosol. 14-methyl-hexa-decanoyl-ACP[acyl-carrier-protein] transferase, encoded by g.25852.CDS.1189.
- 2-methylbutanoyl-CoA(4-) + acyl carrier protein ⇌ 2-methylbutanoyl-ACP,2-methylbutyryl-ACP + Coenzyme A in the cytosol. 2-methylbutanoyl-CoA[acyl-carrier-protein] transferase, encoded by g.25852.CDS.1189.
- 12-methyl-tetra-decanoyl-ACP + Coenzyme A ⇌ acyl carrier protein + fa4coa,Anteiso-C15:0 CoA Anteisopentadecanoyl-CoA in the cytosol. 12-methyl-tetra-decanoyl-ACP[acyl-carrier-protein] transferase, encoded by g.25852.CDS.1189.
- acyl carrier protein + isobutyryl-CoA(4-) ⇌ 2-methylpropionyl-ACP,isobutyryl-ACP + Coenzyme A in the cytosol. 2-methylpropionyl-CoA[acyl-carrier-protein] transferase, encoded by g.25852.CDS.1189.
- 14-methyl-pentadecanoyl-ACP + Coenzyme A ⇌ acyl carrier protein + fa6coa,Iso-C16:0 CoA Isohexadecanoyl-CoA in the cytosol. 14-methyl-pentadecanoyl-ACP[acyl-carrier-protein] transferase, encoded by g.25852.CDS.1189.
- 15-methyl-hexa-decanoyl-ACP + Coenzyme A ⇌ acyl carrier protein + fa11coa, Iso-C17:0 CoA Isoheptadecanoyl-CoA in the cytosol. 15-methyl-hexa-decanoyl-ACP[acyl-carrier-protein] transferase, encoded by g.25852.CDS.1189.
- 13-methyl-tetra-decanoyl-ACP + Coenzyme A ⇌ acyl carrier protein + fa3coa,Iso-C15:0 CoA Isopentadecanoyl-CoA in the cytosol. 13-methyl-tetra-decanoyl-ACP[acyl-carrier-protein] transferase, encoded by g.25852.CDS.1189.
- 12-methyl-tridecanoyl-ACP + Coenzyme A ⇌ acyl carrier protein + fa1coa,Iso-C14:0 CoA Isotetradecanoyl-CoA in the cytosol. 12-methyl-tridecanoyl-ACP[acyl-carrier-protein] transferase, encoded by g.25852.CDS.1189.
- acyl carrier protein + Isovaleryl-CoA ⇌ 3-methylbutanoyl-ACP,isovaleryl-ACP + Coenzyme A in the cytosol. 3-methylbutanoyl-CoA[acyl-carrier-protein] transferase, encoded by g.25852.CDS.1189.
- Coenzyme A + Palmitoyl-ACP (n-C16:0ACP) ⇌ acyl carrier protein + Palmitoyl-CoA (n-C16:0CoA) in the cytosol. hexadecanoyl-ACP[acyl-carrier-protein] transferase, encoded by g.25852.CDS.1189.
- Coenzyme A + Octadecanoyl-ACP (n-C18:0ACP) ⇌ acyl carrier protein + Stearoyl-CoA (n-C18:0CoA) in the cytosol. stearyl-ACP[acyl-carrier-protein] transferase, encoded by g.25852.CDS.1189.
- Coenzyme A + Myristoyl-ACP (n-C14:0ACP) ⇌ acyl carrier protein + Tetradecanoyl-CoA (n-C14:0CoA) in the cytosol. tetradecanoyl-ACP[acyl-carrier-protein] transferase, encoded by g.25852.CDS.1189.
- 1-tetradecanoyl-sn-glycerol 3-phosphate + Tetradecanoyl-CoA (n-C14:0CoA) → Coenzyme A + 1,2-ditetradecanoyl-sn-glycerol 3-phosphate in the cytosol. myristoyl-1-acylglycerol-3-phosphate O-acyltransferase, encoded by g.25852.CDS.2130 or g.25852.CDS.846.
- CTP + proton + 1,2-ditetradecanoyl-sn-glycerol 3-phosphate → CDP-1,2-ditetradecanoylglycerol + Diphosphate in the cytosol. CDP-diacylglycerol synthetase (n-C14:0) (EC 2.7.7.41), encoded by g.25852.CDS.2254 or g.25852.CDS.2411.
- CDP-1,2-ditetradecanoylglycerol + Glycerol 3-phosphate → CMP + proton + Phosphatidylglycerophosphate (ditetradecanoyl, n-C14:0) in the cytosol. Phosphatidylglycerol synthase (n-C14:0), encoded by g.25852.CDS.71.
- Water + Phosphatidylglycerophosphate (ditetradecanoyl, n-C14:0) → Phosphatidylglycerol (ditetradecanoyl, n-C14:0) + hydrogenphosphate in the cytosol. phosphatidylglycerol phosphate phosphatase (n-C14:0), encoded by g.25852.CDS.406.
- CDP-1,2-ditetradecanoylglycerol + L-serine → CMP + proton + phosphatidylserine (ditetradecanoyl, n-C14:0) in the cytosol. Phosphatidylserine syntase (n-C14:0), encoded by g.25852.CDS.933.
- proton + phosphatidylserine (ditetradecanoyl, n-C14:0) → carbon dioxide + phosphatidylethanolamine (ditetradecanoyl, n-C14:0) in the cytosol. Phosphatidylserine decarboxylase (n-C14:0), encoded by g.25852.CDS.516.
- 1-octadecanoyl-sn-glycerol 3-phosphate + Stearoyl-CoA (n-C18:0CoA) → Coenzyme A + 1,2-dioctadecanoyl-sn-glycerol 3-phosphate in the cytosol. stearoyl-1-acylglycerol-3-phosphate O-acyltransferase, encoded by g.25852.CDS.2130 or g.25852.CDS.846.
- CTP + proton + 1,2-dioctadecanoyl-sn-glycerol 3-phosphate → CDP-1,2-dioctadecanoylglycerol + Diphosphate in the cytosol. CDP-diacylglycerol synthetase (n-C18:0) (EC 2.7.7.41), encoded by g.25852.CDS.2254 or g.25852.CDS.2411.
- CDP-1,2-dioctadecanoylglycerol + Glycerol 3-phosphate → CMP + proton + Phosphatidylglycerophosphate (dioctadecanoyl, n-C18:0) in the cytosol. Phosphatidylglycerol synthase (n-C18:0) (EC 2.7.8.5), encoded by g.25852.CDS.71.
- Water + Phosphatidylglycerophosphate (dioctadecanoyl, n-C18:0) → Phosphatidylglycerol (dioctadecanoyl, n-C18:0) + hydrogenphosphate in the cytosol. phosphatidylglycerol phosphate phosphatase (n-C18:0) (EC 3.1.3.27), encoded by g.25852.CDS.406.
- 2 Phosphatidylglycerol (dioctadecanoyl, n-C18:0) ⇌ cardiolipin (tetraoctadecanoyl, n-C18:0) + Glycerol in the cytosol. stearoyl-cardiolipin synthase, encoded by unknown gene.
- 2 Phosphatidylglycerol (14-methyl-hexadecanoyl, anteiso-C17) ⇌ cardiolipin (14-methyl-hexadecanoyl, anteiso-C17) + Glycerol in the cytosol. anteisoheptadecanoyl-cardiolipin synthase, encoded by unknown gene.
- 2 Phosphatidylglycerol (15-methyl-hexadecanoyl, iso-C17) ⇌ cardiolipin (15-methyl-hexadecanoyl, iso-C17) + Glycerol in the cytosol. isoheptadecanoyl-cardiolipin synthase, encoded by unknown gene.
- ATP + Glycerol → ADP + Glycerol 3-phosphate + proton in the cytosol. Glycerol Kinase (EC 2.7.1.30), encoded by unknown gene.
- Dodecanoyl-ACP (n-C12:0ACP) + Glycerol 3-phosphate → 1-acyl-sn-glycerol 3-phosphate(2-) + acyl carrier protein in the cytosol. glycerol-3-phosphate acyltransferase (C12:0) (EC 2.3.1.15), encoded by g.25852.CDS.1378 and g.25852.CDS.1813.
- 1-acyl-sn-glycerol 3-phosphate(2-) + Dodecanoyl-ACP (n-C12:0ACP) → acyl carrier protein + 1,2-didodecanoyl-sn-glycerol 3-phosphate in the cytosol. 1-tetradecanoyl-sn-glycerol 3-phosphate O-acyltransferase (n-C12:0) (EC 2.3.1.51), encoded by g.25852.CDS.846 or g.25852.CDS.2130.
- CTP + proton + 1,2-didodecanoyl-sn-glycerol 3-phosphate → CDP-1,2-didodecanoylglycerol + Diphosphate in the cytosol. CDP-diacylglycerol synthetase (n-C12:0) (EC 2.7.7.41), encoded by g.25852.CDS.2411 or g.25852.CDS.2254.
- CDP-1,2-didodecanoylglycerol + Glycerol 3-phosphate → CMP + proton + Phosphatidylglycerophosphate (didodecanoyl, n-C12:0) in the cytosol. Phosphatidylglycerol synthase (n-C12:0) (EC 2.7.8.5), encoded by g.25852.CDS.71.
- Water + Phosphatidylglycerophosphate (didodecanoyl, n-C12:0) → Phosphatidylglycerol (didodecanoyl, n-C12:0) + hydrogenphosphate in the cytosol. phosphatidylglycerol phosphate phosphatase (n-C14:0) (EC 3.1.3.27), encoded by g.25852.CDS.406.
- CDP-1,2-didodecanoylglycerol + L-serine → CMP + proton + phosphatidylserine (didodecanoyl, n-C12:0) in the cytosol. Phosphatidylserine syntase (n-C12:0) (EC 2.7.8.8), encoded by g.25852.CDS.933.
- proton + phosphatidylserine (didodecanoyl, n-C12:0) → carbon dioxide + phosphatidylethanolamine (didodecanoyl, n-C12:0) in the cytosol. Phosphatidylserine decarboxylase (n-C12:0) (EC 4.1.1.65), encoded by g.25852.CDS.516.
- Glycerol 3-phosphate + Myristoyl-ACP (n-C14:0ACP) → 1-tetradecanoyl-sn-glycerol 3-phosphate + acyl carrier protein in the cytosol. glycerol-3-phosphate acyltransferase (C14:0) (EC 2.3.1.15), encoded by g.25852.CDS.1813 and g.25852.CDS.1378.
- 1-tetradecanoyl-sn-glycerol 3-phosphate + Myristoyl-ACP (n-C14:0ACP) → acyl carrier protein + 1,2-ditetradecanoyl-sn-glycerol 3-phosphate in the cytosol. 1-tetradecanoyl-sn-glycerol 3-phosphate O-acyltransferase (n-C14:0) (EC 2.3.1.51), encoded by g.25852.CDS.2130 or g.25852.CDS.846.
- Glycerol 3-phosphate + cis-tetradec-7-enoyl-[acyl-carrier protein] (n-C14:1) → 1-tetradec-7-enoyl-sn-glycerol 3-phosphate + acyl carrier protein in the cytosol. glycerol-3-phosphate acyltransferase (C14:1) (EC 2.3.1.15), encoded by g.25852.CDS.1378 and g.25852.CDS.1813.
- 1-tetradec-7-enoyl-sn-glycerol 3-phosphate + cis-tetradec-7-enoyl-[acyl-carrier protein] (n-C14:1) → acyl carrier protein + 1,2-ditetradec-7-enoyl-sn-glycerol 3-phosphate in the cytosol. 1-tetradec-7-enoyl-sn-glycerol 3-phosphate O-acyltransferase (n-C14:1) (EC 2.3.1.51), encoded by g.25852.CDS.2130 or g.25852.CDS.846.
- CTP + proton + 1,2-ditetradec-7-enoyl-sn-glycerol 3-phosphate → CDP-1,2-ditetradec-7-enoylglycerol + Diphosphate in the cytosol. CDP-diacylglycerol synthetase (n-C14:1) (EC 2.7.7.41), encoded by g.25852.CDS.2254 or g.25852.CDS.2411.
- CDP-1,2-ditetradec-7-enoylglycerol + Glycerol 3-phosphate → CMP + proton + Phosphatidylglycerophosphate (ditetradec-7-enoyl, n-C14:1) in the cytosol. Phosphatidylglycerol synthase (n-C14:1), encoded by g.25852.CDS.71.
- Water + Phosphatidylglycerophosphate (ditetradec-7-enoyl, n-C14:1) → Phosphatidylglycerol (ditetradec-7-enoyl, n-C14:1) + hydrogenphosphate in the cytosol. phosphatidylglycerol phosphate phosphatase (n-C14:1), encoded by g.25852.CDS.406.
- CDP-1,2-ditetradec-7-enoylglycerol + L-serine → CMP + proton + phosphatidylserine (ditetradec-7-enoyl, n-C14:1) in the cytosol. Phosphatidylserine syntase (n-C14:1), encoded by g.25852.CDS.933.
- proton + phosphatidylserine (ditetradec-7-enoyl, n-C14:1) → carbon dioxide + phosphatidylethanolamine (ditetradec-7-enoyl, n-C14:1) in the cytosol. Phosphatidylserine decarboxylase (n-C14:1), encoded by g.25852.CDS.516.
- Glycerol 3-phosphate + Palmitoyl-ACP (n-C16:0ACP) → 1-hexadecanoyl-sn-glycerol 3-phosphate + acyl carrier protein in the cytosol. glycerol-3-phosphate acyltransferase (C16:0) (EC 2.3.1.15), encoded by g.25852.CDS.1378 and g.25852.CDS.1813.
- 1-hexadecanoyl-sn-glycerol 3-phosphate + Palmitoyl-CoA (n-C16:0CoA) → Coenzyme A + 1,2-dihexadecanoyl-sn-glycerol 3-phosphate in the cytosol. palmitoyl-1-acylglycerol-3-phosphate O-acyltransferase, encoded by g.25852.CDS.846 or g.25852.CDS.2130.
- CTP + proton + 1,2-dihexadecanoyl-sn-glycerol 3-phosphate → CDP-1,2-dihexadecanoylglycerol + Diphosphate in the cytosol. CDP-diacylglycerol synthetase (n-C16:0) (EC 2.7.7.41), encoded by g.25852.CDS.2254 or g.25852.CDS.2411.
- CDP-1,2-dihexadecanoylglycerol + Glycerol 3-phosphate → CMP + proton + Phosphatidylglycerophosphate (dihexadecanoyl, n-C16:0) in the cytosol. Phosphatidylglycerol synthase (n-C16:0) (EC 2.7.8.5), encoded by g.25852.CDS.71.
- Water + Phosphatidylglycerophosphate (dihexadecanoyl, n-C16:0) → Phosphatidylglycerol (dihexadecanoyl, n-C16:0) + hydrogenphosphate in the cytosol. phosphatidylglycerol phosphate phosphatase (n-C16:0) (EC 3.1.3.27), encoded by g.25852.CDS.406.
- CDP-1,2-dihexadecanoylglycerol + L-serine → CMP + proton + phosphatidylserine (dihexadecanoyl, n-C16:0) in the cytosol. Phosphatidylserine syntase (n-C16:0) (EC 2.7.8.8), encoded by g.25852.CDS.933.
- proton + phosphatidylserine (dihexadecanoyl, n-C16:0) → carbon dioxide + phosphatidylethanolamine (dihexadecanoyl, n-C16:0) in the cytosol. Phosphatidylserine decarboxylase (n-C16:0) (EC 4.1.1.65), encoded by g.25852.CDS.516.
- 1-hexadecanoyl-sn-glycerol 3-phosphate + Palmitoyl-ACP (n-C16:0ACP) → acyl carrier protein + 1,2-dihexadecanoyl-sn-glycerol 3-phosphate in the cytosol. 1-hexadecanoyl-sn-glycerol 3-phosphate O-acyltransferase (n-C16:0) (EC 2.3.1.51), encoded by g.25852.CDS.846 or g.25852.CDS.2130.
- Glycerol 3-phosphate + cis-hexadec-9-enoyl-[acyl-carrier protein] (n-C16:1) → 1-hexadec-9-enoyl-sn-glycerol 3-phosphate + acyl carrier protein in the cytosol. glycerol-3-phosphate acyltransferase (C16:1) (EC 2.3.1.15), encoded by g.25852.CDS.1813 and g.25852.CDS.1378.
- 1-hexadec-9-enoyl-sn-glycerol 3-phosphate + cis-hexadec-9-enoyl-[acyl-carrier protein] (n-C16:1) → acyl carrier protein + 1,2-dihexadec-9-enoyl-sn-glycerol 3-phosphate in the cytosol. 1-hexadec-7-enoyl-sn-glycerol 3-phosphate O-acyltransferase (n-C16:1) (EC 2.3.1.51), encoded by g.25852.CDS.2130 or g.25852.CDS.846.
- CTP + proton + 1,2-dihexadec-9-enoyl-sn-glycerol 3-phosphate → CDP-1,2-dihexadec-9-enoylglycerol + Diphosphate in the cytosol. CDP-diacylglycerol synthetase (n-C16:1) (EC 2.7.7.41), encoded by g.25852.CDS.2254 or g.25852.CDS.2411.
- CDP-1,2-dihexadec-9-enoylglycerol + Glycerol 3-phosphate → CMP + proton + Phosphatidylglycerophosphate (dihexadec-9-enoyl, n-C16:1) in the cytosol. Phosphatidylglycerol synthase (n-C16:1) (EC 2.7.8.5), encoded by g.25852.CDS.71.
- Water + Phosphatidylglycerophosphate (dihexadec-9-enoyl, n-C16:1) → Phosphatidylglycerol (dihexadec-9-enoyl, n-C16:1) + hydrogenphosphate in the cytosol. phosphatidylglycerol phosphate phosphatase (n-C16:1) (EC 3.1.3.27), encoded by g.25852.CDS.406.
- CDP-1,2-dihexadec-9-enoylglycerol + L-serine → CMP + proton + phosphatidylserine (dihexadec-9-enoyl, n-C16:1) in the cytosol. Phosphatidylserine syntase (n-C16:1) (EC 2.7.8.8), encoded by g.25852.CDS.933.
- proton + phosphatidylserine (dihexadec-9-enoyl, n-C16:1) → carbon dioxide + phosphatidylethanolamine (dihexadec-9enoyl, n-C16:1) in the cytosol. Phosphatidylserine decarboxylase (n-C16:1) (EC 4.1.1.65), encoded by g.25852.CDS.516.
- Glycerol 3-phosphate + Octadecanoyl-ACP (n-C18:0ACP) → 1-octadecanoyl-sn-glycerol 3-phosphate + acyl carrier protein in the cytosol. glycerol-3-phosphate acyltransferase (C18:0) (EC 2.3.1.15), encoded by g.25852.CDS.1378 and g.25852.CDS.1813.
- 1-octadecanoyl-sn-glycerol 3-phosphate + Octadecanoyl-ACP (n-C18:0ACP) → acyl carrier protein + 1,2-dioctadecanoyl-sn-glycerol 3-phosphate in the cytosol. 1-octadecanoyl-sn-glycerol 3-phosphate O-acyltransferase (n-C18:0) (EC 2.3.1.51), encoded by g.25852.CDS.846 or g.25852.CDS.2130.
- Water + 1,2-dioctadecanoyl-sn-glycerol 3-phosphate → 1,2-Diacyl-sn-glycerol (dioctadecanoyl, n-C18:0) + hydrogenphosphate in the cytosol. Phosphatidate phosphatase (n-C18:0), no gene assigned.
- 1,2-Diacyl-sn-glycerol (dioctadecanoyl, n-C18:0) + ATP → ADP + proton + 1,2-dioctadecanoyl-sn-glycerol 3-phosphate in the cytosol. diacylglycerol kinase (n-C18:0), encoded by g.25852.CDS.121.
- Glycerol 3-phosphate + cis-octadec-11-enoyl-[acyl-carrier protein] (n-C18:1) → 1-octadec-11-enoyl-sn-glycerol 3-phosphate + acyl carrier protein in the cytosol. glycerol-3-phosphate acyltransferase (C18:1) (EC 2.3.1.15), encoded by g.25852.CDS.1813 and g.25852.CDS.1378.
- 1-octadec-11-enoyl-sn-glycerol 3-phosphate + cis-octadec-11-enoyl-[acyl-carrier protein] (n-C18:1) → acyl carrier protein + 1,2-dioctadec-11-enoyl-sn-glycerol 3-phosphate in the cytosol. 1-octadec-7-enoyl-sn-glycerol 3-phosphate O-acyltransferase (n-C18:1) (EC 2.3.1.51), encoded by g.25852.CDS.846 or g.25852.CDS.2130.
- CTP + proton + 1,2-dioctadec-11-enoyl-sn-glycerol 3-phosphate → CDP-1,2-dioctadec-11-enoylglycerol + Diphosphate in the cytosol. CDP-diacylglycerol synthetase (n-C18:1) (EC 2.7.7.41), encoded by g.25852.CDS.2254 or g.25852.CDS.2411.
- CDP-1,2-dioctadec-11-enoylglycerol + Glycerol 3-phosphate → CMP + proton + Phosphatidylglycerophosphate (dioctadec-11-enoyl, n-C18:1) in the cytosol. Phosphatidylglycerol synthase (n-C18:1) (EC 2.7.8.5), encoded by g.25852.CDS.71.
- Water + Phosphatidylglycerophosphate (dioctadec-11-enoyl, n-C18:1) → Phosphatidylglycerol (dioctadec-11-enoyl, n-C18:1) + hydrogenphosphate in the cytosol. phosphatidylglycerol phosphate phosphatase (n-C18:1) (EC 3.1.3.27), encoded by g.25852.CDS.406.
- CDP-1,2-dioctadec-11-enoylglycerol + L-serine → CMP + proton + phosphatidylserine (dioctadec-11-enoyl, n-C18:1) in the cytosol. Phosphatidylserine syntase (n-C18:1) (EC 2.7.8.8), encoded by g.25852.CDS.933.
- proton + phosphatidylserine (dioctadec-11-enoyl, n-C18:1) → carbon dioxide + phosphatidylethanolamine (dioctadec-11-enoyl, n-C18:1) in the cytosol. Phosphatidylserine decarboxylase (n-C18:1) (EC 4.1.1.65), encoded by g.25852.CDS.516.
- fa4coa,Anteiso-C15:0 CoA Anteisopentadecanoyl-CoA + Glycerol 3-phosphate + proton → 1-anteisopentadecanoyl-sn-glycerol 3-phosphate (12-methyl-tetradecanoyl, anteiso-C15) + Coenzyme A in the cytosol. anteisopentadecanoyl-glycerol-3-phosphate O-acyltransferase, encoded by g.25852.CDS.1378 and g.25852.CDS.1813.
- 1-anteisopentadecanoyl-sn-glycerol 3-phosphate (12-methyl-tetradecanoyl, anteiso-C15) + fa4coa,Anteiso-C15:0 CoA Anteisopentadecanoyl-CoA → Coenzyme A + proton + 1,2-dianteisopentadecanoyl-sn-glycerol 3-phosphate (12-methyl-tetradecanoyl, anteiso-C15) in the cytosol. anteisopentadecanoyl-1-acylglycerol-3-phosphate O-acyltransferase, encoded by g.25852.CDS.846 or g.25852.CDS.2130.
- CTP + proton + 1,2-dianteisopentadecanoyl-sn-glycerol 3-phosphate (12-methyl-tetradecanoyl, anteiso-C15) → CDP-1,2-dianteisopentadecanoylglycerol (12-methyl-tetradecanoyl, anteiso-C15) + Diphosphate in the cytosol. anteisopentadecanoyl-phosphatidate cytidylyltransferase, encoded by g.25852.CDS.2254 or g.25852.CDS.2411.
- CDP-1,2-dianteisopentadecanoylglycerol (12-methyl-tetradecanoyl, anteiso-C15) + Glycerol 3-phosphate → CMP + proton + Phosphatidylglycerophosphate (12-methyl-tetradecanoyl, anteiso-C15) in the cytosol. anteisopentadecanoyl-CDPdiacylglycerolsn-glycerol-3-phosphate 3-phosphatidyltransferase, encoded by g.25852.CDS.71.
- Water + Phosphatidylglycerophosphate (12-methyl-tetradecanoyl, anteiso-C15) → Phosphatidylglycerol (12-methyl-tetradecanoyl, anteiso-C15) + hydrogenphosphate in the cytosol. anteisopentadecanoyl-Phosphatidylglycerophosphate phosphohydrolase, encoded by g.25852.CDS.406.
- CDP-1,2-dianteisopentadecanoylglycerol (12-methyl-tetradecanoyl, anteiso-C15) + L-serine → CMP + proton + Phosphatidylserine (12-methyl-tetradecanoyl, anteiso-C15) in the cytosol. anteisopentadecanoyl-CDPdiacylglycerol-serine O-phosphatidyltransferase, encoded by g.25852.CDS.933.
- proton + Phosphatidylserine (12-methyl-tetradecanoyl, anteiso-C15) → carbon dioxide + Phosphatidylethanolamine (12-methyl-tetradecanoyl, anteiso-C15) in the cytosol. anteisopentadecanoyl-phosphatidylserine decarboxylase, encoded by g.25852.CDS.516.
- fa12coa,Anteiso-C17:0 CoA Anteisoheptadecanoyl-CoA + Glycerol 3-phosphate → 1-anteisoheptadecanoyl-sn-glycerol 3-phosphate (14-methyl-hexadecanoyl, anteiso-C17) + Coenzyme A in the cytosol. anteisoheptadecanoyl-glycerol-3-phosphate O-acyltransferase, encoded by g.25852.CDS.1378 and g.25852.CDS.1813.
- 1-anteisoheptadecanoyl-sn-glycerol 3-phosphate (14-methyl-hexadecanoyl, anteiso-C17) + fa12coa,Anteiso-C17:0 CoA Anteisoheptadecanoyl-CoA → Coenzyme A + 1,2-dianteisoheptadecanoyl-sn-glycerol 3-phosphate (14-methyl-hexadecanoyl, anteiso-C17) in the cytosol. anteisoheptadecanoyl-1-acylglycerol-3-phosphate O-acyltransferase, encoded by g.25852.CDS.2130 or g.25852.CDS.846.
- CTP + proton + 1,2-dianteisoheptadecanoyl-sn-glycerol 3-phosphate (14-methyl-hexadecanoyl, anteiso-C17) → CDP-1,2-dianteisoheptadecanoylglycerol (14-methyl-hexadecanoyl, anteiso-C17) + Diphosphate in the cytosol. anteisoheptadecanoyl-phosphatidate cytidylyltransferase, encoded by g.25852.CDS.2254 or g.25852.CDS.2411.
- CDP-1,2-dianteisoheptadecanoylglycerol (14-methyl-hexadecanoyl, anteiso-C17) + Glycerol 3-phosphate → CMP + proton + Phosphatidylglycerophosphate (14-methyl-hexadecanoyl, anteiso-C17) in the cytosol. anteisoheptadecanoyl-CDPdiacylglycerolsn-glycerol-3-phosphate 3-phosphatidyltransferase, encoded by g.25852.CDS.71.
- Water + Phosphatidylglycerophosphate (14-methyl-hexadecanoyl, anteiso-C17) → Phosphatidylglycerol (14-methyl-hexadecanoyl, anteiso-C17) + hydrogenphosphate in the cytosol. anteisoheptadecanoyl-Phosphatidylglycerophosphate phosphohydrolase, encoded by g.25852.CDS.406.
- CDP-1,2-dianteisoheptadecanoylglycerol (14-methyl-hexadecanoyl, anteiso-C17) + L-serine → CMP + proton + Phosphatidylserine (14-methyl-hexadecanoyl, anteiso-C17) in the cytosol. anteisoheptadecanoyl-CDPdiacylglycerol-serine O-phosphatidyltransferase, encoded by g.25852.CDS.933.
- proton + Phosphatidylserine (14-methyl-hexadecanoyl, anteiso-C17) → carbon dioxide + Phosphatidylethanolamine (14-methyl-hexadecanoyl, anteiso-C17) in the cytosol. anteisoheptadecanoyl-phosphatidylserine decarboxylase, encoded by g.25852.CDS.516.
- Water + 1,2-dianteisoheptadecanoyl-sn-glycerol 3-phosphate (14-methyl-hexadecanoyl, anteiso-C17) → 1,2-Dianteisoheptadecanoyl-sn-glycerol + hydrogenphosphate in the cytosol. anteisoheptadecanoyl-phosphatidic acid phosphatase, no gene assigned.
- 1,2-Dianteisoheptadecanoyl-sn-glycerol + ATP → ADP + proton + 1,2-dianteisoheptadecanoyl-sn-glycerol 3-phosphate (14-methyl-hexadecanoyl, anteiso-C17) in the cytosol. anteisoheptadecanoyl-Diacylglycerol kinase, encoded by g.25852.CDS.121.
- Glycerol 3-phosphate + proton + fa1coa,Iso-C14:0 CoA Isotetradecanoyl-CoA → 1-isotetradecanoyl-sn-glycerol 3-phosphate (12-methyl-tridecanoyl, iso-C14) + Coenzyme A in the cytosol. isotetradecanoyl-glycerol-3-phosphate O-acyltransferase, encoded by g.25852.CDS.1813 and g.25852.CDS.1378.
- 1-isotetradecanoyl-sn-glycerol 3-phosphate (12-methyl-tridecanoyl, iso-C14) + fa1coa,Iso-C14:0 CoA Isotetradecanoyl-CoA → Coenzyme A + proton + 1,2-diisotetradecanoyl-sn-glycerol 3-phosphate (12-methyl-tridecanoyl, iso-C14) in the cytosol. isotetradecanoyl-1-acylglycerol-3-phosphate O-acyltransferase, encoded by g.25852.CDS.846 or g.25852.CDS.2130.
- CTP + proton + 1,2-diisotetradecanoyl-sn-glycerol 3-phosphate (12-methyl-tridecanoyl, iso-C14) → CDP-1,2-diisotetradecanoylglycerol (12-methyl-tridecanoyl, iso-C14) + Diphosphate in the cytosol. isotetradecanoyl-phosphatidate cytidylyltransferase, encoded by g.25852.CDS.2411 or g.25852.CDS.2254.
- CDP-1,2-diisotetradecanoylglycerol (12-methyl-tridecanoyl, iso-C14) + Glycerol 3-phosphate → CMP + proton + Phosphatidylglycerophosphate (12-methyltridecanoyl, iso-C14) in the cytosol. isotetradecanoyl-CDPdiacylglycerolsn-glycerol-3-phosphate 3-phosphatidyltransferase, encoded by g.25852.CDS.71.
- Water + Phosphatidylglycerophosphate (12-methyltridecanoyl, iso-C14) → Phosphatidylglycerol (12-methyltridecanoyl, iso-C14) + hydrogenphosphate in the cytosol. isotetradecanoyl-Phosphatidylglycerophosphate phosphohydrolase, encoded by g.25852.CDS.406.
- CDP-1,2-diisotetradecanoylglycerol (12-methyl-tridecanoyl, iso-C14) + L-serine → CMP + proton + Phosphatidylserine (12-methyl-tridecanoyl, iso-C14) in the cytosol. isotetradecanoyl-CDPdiacylglycerol-serine O-phosphatidyltransferase, encoded by g.25852.CDS.933.
- proton + Phosphatidylserine (12-methyl-tridecanoyl, iso-C14) → carbon dioxide + Phosphatidylethanolamine (12-methyl-tridecanoyl, iso-C14) in the cytosol. isotetradecanoyl-phosphatidylserine decarboxylase, encoded by g.25852.CDS.516.
- Glycerol 3-phosphate + proton + fa3coa,Iso-C15:0 CoA Isopentadecanoyl-CoA → 1-isopentadecanoyl-sn-glycerol 3-phosphate (13-methyl-tetradecanoyl, iso-C15) + Coenzyme A in the cytosol. isopentadecanoyl-glycerol-3-phosphate O-acyltransferase, encoded by g.25852.CDS.1813 and g.25852.CDS.1378.
- 1-isopentadecanoyl-sn-glycerol 3-phosphate (13-methyl-tetradecanoyl, iso-C15) + fa3coa,Iso-C15:0 CoA Isopentadecanoyl-CoA → Coenzyme A + proton + 1,2-diisopentadecanoyl-sn-glycerol 3-phosphate (13-methyl-tetradecanoyl, iso-C15) in the cytosol. isopentadecanoyl-1-acylglycerol-3-phosphate O-acyltransferase, encoded by g.25852.CDS.846 or g.25852.CDS.2130.
- CTP + proton + 1,2-diisopentadecanoyl-sn-glycerol 3-phosphate (13-methyl-tetradecanoyl, iso-C15) → CDP-1,2-diisopentadecanoylglycerol (13-methyl-tetradecanoyl, iso-C15) + Diphosphate in the cytosol. isopentadecanoyl-phosphatidate cytidylyltransferase, encoded by g.25852.CDS.2254 or g.25852.CDS.2411.
- CDP-1,2-diisopentadecanoylglycerol (13-methyl-tetradecanoyl, iso-C15) + Glycerol 3-phosphate → CMP + proton + Phosphatidylglycerophosphate (13-methyltetradecanoyl, iso-C15) in the cytosol. isopentadecanoyl-CDPdiacylglycerolsn-glycerol-3-phosphate 3-phosphatidyltransferase, encoded by g.25852.CDS.71.
- Water + Phosphatidylglycerophosphate (13-methyltetradecanoyl, iso-C15) → Phosphatidylglycerol (13-methyltetradecanoyl, iso-C15) + hydrogenphosphate in the cytosol. isopentadecanoyl-Phosphatidylglycerophosphate phosphohydrolase, encoded by g.25852.CDS.406.
- CDP-1,2-diisopentadecanoylglycerol (13-methyl-tetradecanoyl, iso-C15) + L-serine → CMP + proton + Phosphatidylserine (13-methyl-tetradecanoyl, iso-C15) in the cytosol. isopentadecanoyl-CDPdiacylglycerol-serine O-phosphatidyltransferase, encoded by g.25852.CDS.933.
- proton + Phosphatidylserine (13-methyl-tetradecanoyl, iso-C15) → carbon dioxide + Phosphatidylethanolamine (13-methyl-tetradecanoyl, iso-C15) in the cytosol. isopentadecanoyl-phosphatidylserine decarboxylase, encoded by g.25852.CDS.516.
- Glycerol 3-phosphate + proton + fa6coa,Iso-C16:0 CoA Isohexadecanoyl-CoA → 1-isohexadecanoyl-sn-glycerol 3-phosphate (14-methyl-pentadecanoyl, iso-C16) + Coenzyme A in the cytosol. isohexadecanoyl-glycerol-3-phosphate O-acyltransferase, encoded by g.25852.CDS.1813 and g.25852.CDS.1378.
- 1-isohexadecanoyl-sn-glycerol 3-phosphate (14-methyl-pentadecanoyl, iso-C16) + fa6coa,Iso-C16:0 CoA Isohexadecanoyl-CoA → Coenzyme A + proton + 1,2-diisohexadecanoyl-sn-glycerol 3-phosphate (14-methyl-pentadecanoyl, iso-C16) in the cytosol. isohexadecanoyl-1-acylglycerol-3-phosphate O-acyltransferase, encoded by g.25852.CDS.846 or g.25852.CDS.2130.
- CTP + proton + 1,2-diisohexadecanoyl-sn-glycerol 3-phosphate (14-methyl-pentadecanoyl, iso-C16) → CDP-1,2-diisohexadecanoylglycerol (14-methyl-pentadecanoyl, iso-C16) + Diphosphate in the cytosol. isohexadecanoyl-phosphatidate cytidylyltransferase, encoded by g.25852.CDS.2254 or g.25852.CDS.2411.
- CDP-1,2-diisohexadecanoylglycerol (14-methyl-pentadecanoyl, iso-C16) + Glycerol 3-phosphate → CMP + proton + Phosphatidylglycerophosphate (14-methylpentadecanoyl, iso-C16) in the cytosol. isohexadecanoyl-CDPdiacylglycerolsn-glycerol-3-phosphate 3-phosphatidyltransferase, encoded by g.25852.CDS.71.
- Water + Phosphatidylglycerophosphate (14-methylpentadecanoyl, iso-C16) → Phosphatidylglycerol (14-methylpentadecanoyl, iso-C16) + hydrogenphosphate in the cytosol. isohexadecanoyl-Phosphatidylglycerophosphate phosphohydrolase, encoded by g.25852.CDS.406.
- CDP-1,2-diisohexadecanoylglycerol (14-methyl-pentadecanoyl, iso-C16) + L-serine → CMP + proton + Phosphatidylserine (14-methyl-pentadecanoyl, iso-C16) in the cytosol. isohexadecanoyl-CDPdiacylglycerol-serine O-phosphatidyltransferase, encoded by g.25852.CDS.933.
- proton + Phosphatidylserine (14-methyl-pentadecanoyl, iso-C16) → carbon dioxide + Phosphatidylethanolamine (14-methyl-pentadecanoyl, iso-C16) in the cytosol. isohexadecanoyl-phosphatidylserine decarboxylase, encoded by g.25852.CDS.516.
- Glycerol 3-phosphate + fa11coa, Iso-C17:0 CoA Isoheptadecanoyl-CoA → 1-isoheptadecanoyl-sn-glycerol 3-phosphate (15-methyl-hexadecanoyl, iso-C17) + Coenzyme A in the cytosol. isoheptadecanoyl-glycerol-3-phosphate O-acyltransferase, encoded by g.25852.CDS.1378 and g.25852.CDS.1813.
- 1-isoheptadecanoyl-sn-glycerol 3-phosphate (15-methyl-hexadecanoyl, iso-C17) + fa11coa, Iso-C17:0 CoA Isoheptadecanoyl-CoA → Coenzyme A + 1,2-diisoheptadecanoyl-sn-glycerol 3-phosphate (15-methyl-hexadecanoyl, iso-C17) in the cytosol. isoheptadecanoyl-1-acylglycerol-3-phosphate O-acyltransferase, encoded by g.25852.CDS.846 or g.25852.CDS.2130.
- CTP + proton + 1,2-diisoheptadecanoyl-sn-glycerol 3-phosphate (15-methyl-hexadecanoyl, iso-C17) → CDP-1,2-diisoheptadecanoylglycerol (15-methyl-hexadecanoyl, iso-C17) + Diphosphate in the cytosol. isoheptadecanoyl-phosphatidate cytidylyltransferase, encoded by g.25852.CDS.2411 or g.25852.CDS.2254.
- CDP-1,2-diisoheptadecanoylglycerol (15-methyl-hexadecanoyl, iso-C17) + Glycerol 3-phosphate → CMP + proton + Phosphatidylglycerophosphate (15-methyl-hexadecanoyl, iso-C17) in the cytosol. isoheptadecanoyl-CDPdiacylglycerolsn-glycerol-3-phosphate 3-phosphatidyltransferase, encoded by g.25852.CDS.71.
- Water + Phosphatidylglycerophosphate (15-methyl-hexadecanoyl, iso-C17) → Phosphatidylglycerol (15-methyl-hexadecanoyl, iso-C17) + hydrogenphosphate in the cytosol. isoheptadecanoyl-Phosphatidylglycerophosphate phosphohydrolase, encoded by g.25852.CDS.406.
- CDP-1,2-diisoheptadecanoylglycerol (15-methyl-hexadecanoyl, iso-C17) + L-serine → CMP + proton + Phosphatidylserine (15-methyl-hexadecanoyl, iso-C17) in the cytosol. isoheptadecanoyl-CDPdiacylglycerol-serine O-phosphatidyltransferase, encoded by g.25852.CDS.933.
- proton + Phosphatidylserine (15-methyl-hexadecanoyl, iso-C17) → carbon dioxide + Phosphatidylethanolamine (15-methyl-hexadecanoyl, iso-C17) in the cytosol. isoheptadecanoyl-phosphatidylserine decarboxylase, encoded by g.25852.CDS.516.
- Water + 1,2-diisoheptadecanoyl-sn-glycerol 3-phosphate (15-methyl-hexadecanoyl, iso-C17) → 1,2-Diisoheptadecanoyl-sn-glycerol + hydrogenphosphate in the cytosol. isoheptadecanoyl-phosphatidic acid phosphatase, no gene assigned.
- 1,2-Diisoheptadecanoyl-sn-glycerol + ATP → ADP + proton + 1,2-diisoheptadecanoyl-sn-glycerol 3-phosphate (15-methyl-hexadecanoyl, iso-C17) in the cytosol. isoheptadecanoyl-Diacylglycerol kinase, encoded by g.25852.CDS.121.
- Glycerol 3-phosphate + Nicotinamide adenine dinucleotide ⇌ Dihydroxyacetone phosphate + proton + Nicotinamide adenine dinucleotide - reduced in the cytosol. Glycerol-3-Phosphate Dehydrogenase (NAD) (EC 1.1.1.8, 1.1.1.94), encoded by g.25852.CDS.2065 or g.25852.CDS.2065.
- Glycerol 3-phosphate + Nicotinamide adenine dinucleotide phosphate ⇌ Dihydroxyacetone phosphate + proton + Nicotinamide adenine dinucleotide phosphate - reduced in the cytosol. glycerol-3-phosphate dehydrogenase (NADP) (EC 1.1.1.94), encoded by g.25852.CDS.2065 or g.25852.CDS.2065.
- CDP-1,2-dioctadecanoylglycerol + L-serine → CMP + proton + phosphatidylserine (dioctadecanoyl, n-C18:0) in the cytosol. Phosphatidylserine syntase (n-C18:0) (EC 2.7.8.8), encoded by g.25852.CDS.933.
- proton + phosphatidylserine (dioctadecanoyl, n-C18:0) → carbon dioxide + phosphatidylethanolamine (dioctadecanoyl, n-C18:0) in the cytosol. Phosphatidylserine decarboxylase (n-C18:0) (EC 4.1.1.65), encoded by g.25852.CDS.516.
- 1,2-Diacyl-sn-glycerol (didodecanoyl, n-C12:0) + ATP → ADP + proton + 1,2-didodecanoyl-sn-glycerol 3-phosphate in the cytosol. diacylglycerol kinase (n-C12:0), encoded by g.25852.CDS.121.
- 1,2-Diacyl-sn-glycerol (ditetradecanoyl, n-C14:0) + ATP → ADP + proton + 1,2-ditetradecanoyl-sn-glycerol 3-phosphate in the cytosol. diacylglycerol kinase (n-C14:0), encoded by g.25852.CDS.121.
- 1,2-Diacyl-sn-glycerol (ditetradec-7-enoyl, n-C14:1) + ATP → ADP + proton + 1,2-ditetradec-7-enoyl-sn-glycerol 3-phosphate in the cytosol. diacylglycerol kinase (n-C14:1), encoded by g.25852.CDS.121.
- 1,2-Diacyl-sn-glycerol (dihexadecanoyl, n-C16:0) + ATP → ADP + proton + 1,2-dihexadecanoyl-sn-glycerol 3-phosphate in the cytosol. diacylglycerol kinase (n-C16:0) (EC 2.7.1.107), encoded by g.25852.CDS.121.
- 1,2-Diacyl-sn-glycerol (dihexadec-9-enoyl, n-C16:1) + ATP → ADP + proton + 1,2-dihexadec-9-enoyl-sn-glycerol 3-phosphate in the cytosol. diacylglycerol kinase (n-C16:1), encoded by g.25852.CDS.121.
- 1,2-Diacyl-sn-glycerol (dioctadec-11-enoyl, n-C18:1) + ATP → ADP + proton + 1,2-dioctadec-11-enoyl-sn-glycerol 3-phosphate in the cytosol. diacylglycerol kinase (n-C18:1), encoded by g.25852.CDS.121.
- 1,2-Dianteisopentadecanoyl-sn-glycerol + ATP → ADP + proton + 1,2-dianteisopentadecanoyl-sn-glycerol 3-phosphate (12-methyl-tetradecanoyl, anteiso-C15) in the cytosol. anteisopentadecanoyl-Diacylglycerol kinase, encoded by g.25852.CDS.121.
- 1,2-Diisohexadecanoyl-sn-glycerol + ATP → ADP + proton + 1,2-diisohexadecanoyl-sn-glycerol 3-phosphate (14-methyl-pentadecanoyl, iso-C16) in the cytosol. isohexadecanoyl-Diacylglycerol kinase, encoded by g.25852.CDS.121.
- 1,2-Diisopentadecanoyl-sn-glycerol + ATP → ADP + proton + 1,2-diisopentadecanoyl-sn-glycerol 3-phosphate (13-methyl-tetradecanoyl, iso-C15) in the cytosol. isopentadecanoyl-Diacylglycerol kinase, encoded by g.25852.CDS.121.
- 1,2-Diisotetradecanoyl-sn-glycerol + ATP → ADP + proton + 1,2-diisotetradecanoyl-sn-glycerol 3-phosphate (12-methyl-tridecanoyl, iso-C14) in the cytosol. isotetradecanoyl-Diacylglycerol kinase, encoded by g.25852.CDS.121.
- CTP + O-phosphonatoethanaminium(1-) + proton → CDP-ethanolamine(1-) + Diphosphate in the cytosol. Phosphoethanolamine Cytidyltransferase (EC 2.7.7.14), encoded by g.25852.CDS.487 or g.25852.CDS.616.